AGORA2 Escherichia coli KTE162: Ascorbate and aldarate metabolism
Organism: Escherichia coli KTE162
8 reactions and 13 genes.

- 2-Dehydro-3-deoxy-L-pentonate → 2,5-Dioxopentanoate + H2O in the cytosol. 2-Dehydro-3-deoxy-L-arabinonate hydro-lyase (EC 4.2.1.43), encoded by WP_000048190.1 or A31I_RS11575.
- L-ascorbate-6-phosphate + H2O → 3-keto-L-gulonate-6-phosphate + H+ in the cytosol. L-ascorbate 6-phosphate lactonase (EC 3.1.1.-), encoded by A31I_RS00655.
- D-Galactarate → 5-Dehydro-4-deoxy-D-glucarate + H2O in the cytosol. galactarate dehydratase (EC 4.2.1.42), encoded by (A31I_RS06210 or WP_001273763.1) or (A31I_RS02965 or WP_001226629.1).
- 5-Dehydro-4-deoxy-D-glucarate → 2-Hydroxy-3-oxopropanoate + Pyruvate in the cytosol. 5-dehydro-4-deoxyglucarate aldolase (EC 4.1.2.20), encoded by A31I_RS06220.
- 2-Hydroxy-3-oxopropanoate + Pyruvate ⇌ 2-Dehydro-3-deoxy-D-glucarate in the cytosol. 2-dehydro-3-deoxyglucarate aldolase (EC 4.1.2.20), encoded by A31I_RS06220.
- D-glucarate(2-) → 5-Dehydro-4-deoxy-D-glucarate + H2O in the cytosol. glucarate dehydratase (EC 4.2.1.40), encoded by A31I_RS08395 or WP_000098246.1 or WP_000211784.1.
- D-glucarate(2-) → 2-Dehydro-3-deoxy-D-glucarate + H2O in the cytosol. D-glucarate hydro-lyase (EC 4.2.1.40), encoded by WP_000211784.1 or WP_000098246.1 or A31I_RS08395.
- L-gulono-1,4-lactone + H2O ⇌ L-gulonate + H+ in the cytosol. L-Gulono-1,4-lactone lactonohydrolase, encoded by WP_000152940.1 or WP_000635528.1.

Genes: WP_000048190.1, A31I_RS11575, A31I_RS06220, A31I_RS00655, A31I_RS06210, WP_001273763.1, A31I_RS02965, WP_001226629.1, A31I_RS08395, WP_000098246.1, WP_000211784.1, WP_000152940.1, WP_000635528.1